One subsystem of Bacteroides_thetaiotaomicron_VPI_5482&Escherichia_coli_str_K_12_substr_MG1655 (Aruldoss-Immanuel/Community_model), a genome-scale metabolic model of Bacteroides thetaiotaomicron: 964 reactions and 72 genes (part 1 of 12).

1. Alpha-galactosidase, mucin-type O-glycans, extracellular
   mucin-type O-glycan No 35 + H2O => mucin-type O-glycan No 69 + D-Galactose  (e org1)
   Genes: 226186.12.peg.2706_org1 or 226186.12.peg.2898_org1 or 226186.12.peg.3123_org1 or 226186.12.peg.3194_org1 or 226186.12.peg.3651_org1 or 226186.12.peg.4224_org1

2. Alpha-L-fucosidase, mucin-type O-glycans, extracellular
   mucin-type O-glycan No 69 + H2O => mucin-type O-glycan No 26 + L-fucose  (e org1)
   Genes: 226186.12.peg.1663_org1 or 226186.12.peg.1891_org1 or 226186.12.peg.2256_org1 or 226186.12.peg.3020_org1 or 226186.12.peg.3725_org1 or 226186.12.peg.3861_org1 or 226186.12.peg.4021_org1 or 226186.12.peg.4203_org1 or 226186.12.peg.4792_org1

3. Beta-galactosidase, mucin-type O-glycans, extracellular
   mucin-type O-glycan No 26 + H2O => mucin-type O-glycan No 23 + D-Galactose  (e org1)
   Genes: 226186.12.peg.289_org1 or 226186.12.peg.461_org1 or 226186.12.peg.773_org1 or 226186.12.peg.1000_org1 or 226186.12.peg.1009_org1 or 226186.12.peg.1010_org1 or 226186.12.peg.1013_org1 or 226186.12.peg.1664_org1 or 226186.12.peg.1815_org1 or (226186.12.peg.2254_org1 and 226186.12.peg.2255_org1) or 226186.12.peg.2721_org1 or 226186.12.peg.2969_org1 or 226186.12.peg.3019_org1 or 226186.12.peg.3153_org1 or 226186.12.peg.3177_org1 or 226186.12.peg.3241_org1 or 226186.12.peg.3359_org1 or 226186.12.peg.3360_org1 or 226186.12.peg.3407_org1 or 226186.12.peg.3577_org1 or 226186.12.peg.3714_org1 or 226186.12.peg.4112_org1 or 226186.12.peg.4218_org1 or 226186.12.peg.4219_org1 or 226186.12.peg.4223_org1 or 226186.12.peg.4227_org1 or 226186.12.peg.4248_org1 or 226186.12.peg.4312_org1 or 226186.12.peg.4748_org1 or 226186.12.peg.4765_org1

4. Beta-N-acetylhexosaminidase, mucin-type O-glycans, extracellular
   mucin-type O-glycan No 23 + H2O => mucin-type O-glycan No 22 + N-acetyl-D-glucosamine  (e org1)
   Genes: 226186.12.peg.191_org1 or 226186.12.peg.456_org1 or 226186.12.peg.459_org1 or 226186.12.peg.460_org1 or 226186.12.peg.507_org1 or 226186.12.peg.1068_org1 or 226186.12.peg.1659_org1 or 226186.12.peg.1665_org1 or 226186.12.peg.2501_org1 or 226186.12.peg.2517_org1 or 226186.12.peg.3240_org1 or 226186.12.peg.3657_org1 or 226186.12.peg.3930_org1 or 226186.12.peg.4413_org1 or 226186.12.peg.4472_org1 or 226186.12.peg.4761_org1

5. Alpha-L-fucosidase, mucin-type O-glycans, extracellular
   mucin-type O-glycan No 22 + H2O => T antigen (core 1) + L-fucose  (e org1)
   Genes: 226186.12.peg.1663_org1 or 226186.12.peg.1891_org1 or 226186.12.peg.2256_org1 or 226186.12.peg.3020_org1 or 226186.12.peg.3725_org1 or 226186.12.peg.3861_org1 or 226186.12.peg.4021_org1 or 226186.12.peg.4203_org1 or 226186.12.peg.4792_org1

6. Alpha-L-fucosidase, mucin-type O-glycans, extracellular
   mucin-type O-glycan No 23 + H2O => Core 2 + L-fucose  (e org1)
   Genes: 226186.12.peg.1663_org1 or 226186.12.peg.1891_org1 or 226186.12.peg.2256_org1 or 226186.12.peg.3020_org1 or 226186.12.peg.3725_org1 or 226186.12.peg.3861_org1 or 226186.12.peg.4021_org1 or 226186.12.peg.4203_org1 or 226186.12.peg.4792_org1

7. Beta-galactosidase, mucin-type O-glycans, extracellular
   Core 2 + H2O => Core 6 + D-Galactose  (e org1)
   Genes: 226186.12.peg.289_org1 or 226186.12.peg.461_org1 or 226186.12.peg.773_org1 or 226186.12.peg.1000_org1 or 226186.12.peg.1009_org1 or 226186.12.peg.1010_org1 or 226186.12.peg.1013_org1 or 226186.12.peg.1664_org1 or 226186.12.peg.1815_org1 or (226186.12.peg.2254_org1 and 226186.12.peg.2255_org1) or 226186.12.peg.2721_org1 or 226186.12.peg.2969_org1 or 226186.12.peg.3019_org1 or 226186.12.peg.3153_org1 or 226186.12.peg.3177_org1 or 226186.12.peg.3241_org1 or 226186.12.peg.3359_org1 or 226186.12.peg.3360_org1 or 226186.12.peg.3407_org1 or 226186.12.peg.3577_org1 or 226186.12.peg.3714_org1 or 226186.12.peg.4112_org1 or 226186.12.peg.4218_org1 or 226186.12.peg.4219_org1 or 226186.12.peg.4223_org1 or 226186.12.peg.4227_org1 or 226186.12.peg.4248_org1 or 226186.12.peg.4312_org1 or 226186.12.peg.4748_org1 or 226186.12.peg.4765_org1

8. Alpha-L-fucosidase, mucin-type O-glycans, extracellular
   mucin-type O-glycan No 26 + H2O => mucin-type O-glycan No 78 + L-fucose  (e org1)
   Genes: 226186.12.peg.1663_org1 or 226186.12.peg.1891_org1 or 226186.12.peg.2256_org1 or 226186.12.peg.3020_org1 or 226186.12.peg.3725_org1 or 226186.12.peg.3861_org1 or 226186.12.peg.4021_org1 or 226186.12.peg.4203_org1 or 226186.12.peg.4792_org1

9. Beta-galactosidase, mucin-type O-glycans, extracellular
   mucin-type O-glycan No 78 + H2O => Core 2 + D-Galactose  (e org1)
   Genes: 226186.12.peg.289_org1 or 226186.12.peg.461_org1 or 226186.12.peg.773_org1 or 226186.12.peg.1000_org1 or 226186.12.peg.1009_org1 or 226186.12.peg.1010_org1 or 226186.12.peg.1013_org1 or 226186.12.peg.1664_org1 or 226186.12.peg.1815_org1 or (226186.12.peg.2254_org1 and 226186.12.peg.2255_org1) or 226186.12.peg.2721_org1 or 226186.12.peg.2969_org1 or 226186.12.peg.3019_org1 or 226186.12.peg.3153_org1 or 226186.12.peg.3177_org1 or 226186.12.peg.3241_org1 or 226186.12.peg.3359_org1 or 226186.12.peg.3360_org1 or 226186.12.peg.3407_org1 or 226186.12.peg.3577_org1 or 226186.12.peg.3714_org1 or 226186.12.peg.4112_org1 or 226186.12.peg.4218_org1 or 226186.12.peg.4219_org1 or 226186.12.peg.4223_org1 or 226186.12.peg.4227_org1 or 226186.12.peg.4248_org1 or 226186.12.peg.4312_org1 or 226186.12.peg.4748_org1 or 226186.12.peg.4765_org1

10. Beta-galactosidase, mucin-type O-glycans, extracellular
   mucin-type O-glycan No 78 + H2O => F1alpha + D-Galactose  (e org1)
   Genes: 226186.12.peg.289_org1 or 226186.12.peg.461_org1 or 226186.12.peg.773_org1 or 226186.12.peg.1000_org1 or 226186.12.peg.1009_org1 or 226186.12.peg.1010_org1 or 226186.12.peg.1013_org1 or 226186.12.peg.1664_org1 or 226186.12.peg.1815_org1 or (226186.12.peg.2254_org1 and 226186.12.peg.2255_org1) or 226186.12.peg.2721_org1 or 226186.12.peg.2969_org1 or 226186.12.peg.3019_org1 or 226186.12.peg.3153_org1 or 226186.12.peg.3177_org1 or 226186.12.peg.3241_org1 or 226186.12.peg.3359_org1 or 226186.12.peg.3360_org1 or 226186.12.peg.3407_org1 or 226186.12.peg.3577_org1 or 226186.12.peg.3714_org1 or 226186.12.peg.4112_org1 or 226186.12.peg.4218_org1 or 226186.12.peg.4219_org1 or 226186.12.peg.4223_org1 or 226186.12.peg.4227_org1 or 226186.12.peg.4248_org1 or 226186.12.peg.4312_org1 or 226186.12.peg.4748_org1 or 226186.12.peg.4765_org1

11. Alpha-L-fucosidase, mucin-type O-glycans, extracellular
   mucin-type O-glycan No 69 + H2O => mucin-type O-glycan No 28 + L-fucose  (e org1)
   Genes: 226186.12.peg.1663_org1 or 226186.12.peg.1891_org1 or 226186.12.peg.2256_org1 or 226186.12.peg.3020_org1 or 226186.12.peg.3725_org1 or 226186.12.peg.3861_org1 or 226186.12.peg.4021_org1 or 226186.12.peg.4203_org1 or 226186.12.peg.4792_org1

12. Beta-galactosidase, mucin-type O-glycans, extracellular
   mucin-type O-glycan No 28 + H2O => mucin-type O-glycan No 143 + D-Galactose  (e org1)
   Genes: 226186.12.peg.289_org1 or 226186.12.peg.461_org1 or 226186.12.peg.773_org1 or 226186.12.peg.1000_org1 or 226186.12.peg.1009_org1 or 226186.12.peg.1010_org1 or 226186.12.peg.1013_org1 or 226186.12.peg.1664_org1 or 226186.12.peg.1815_org1 or (226186.12.peg.2254_org1 and 226186.12.peg.2255_org1) or 226186.12.peg.2721_org1 or 226186.12.peg.2969_org1 or 226186.12.peg.3019_org1 or 226186.12.peg.3153_org1 or 226186.12.peg.3177_org1 or 226186.12.peg.3241_org1 or 226186.12.peg.3359_org1 or 226186.12.peg.3360_org1 or 226186.12.peg.3407_org1 or 226186.12.peg.3577_org1 or 226186.12.peg.3714_org1 or 226186.12.peg.4112_org1 or 226186.12.peg.4218_org1 or 226186.12.peg.4219_org1 or 226186.12.peg.4223_org1 or 226186.12.peg.4227_org1 or 226186.12.peg.4248_org1 or 226186.12.peg.4312_org1 or 226186.12.peg.4748_org1 or 226186.12.peg.4765_org1

13. Alpha-L-fucosidase, mucin-type O-glycans, extracellular
   mucin-type O-glycan No 143 + H2O => F1alpha + L-fucose  (e org1)
   Genes: 226186.12.peg.1663_org1 or 226186.12.peg.1891_org1 or 226186.12.peg.2256_org1 or 226186.12.peg.3020_org1 or 226186.12.peg.3725_org1 or 226186.12.peg.3861_org1 or 226186.12.peg.4021_org1 or 226186.12.peg.4203_org1 or 226186.12.peg.4792_org1

14. Alpha-L-fucosidase, mucin-type O-glycans, extracellular
   mucin-type O-glycan No 28 + H2O => mucin-type O-glycan No 46 + L-fucose  (e org1)
   Genes: 226186.12.peg.1663_org1 or 226186.12.peg.1891_org1 or 226186.12.peg.2256_org1 or 226186.12.peg.3020_org1 or 226186.12.peg.3725_org1 or 226186.12.peg.3861_org1 or 226186.12.peg.4021_org1 or 226186.12.peg.4203_org1 or 226186.12.peg.4792_org1

15. Beta-galactosidase, mucin-type O-glycans, extracellular
   mucin-type O-glycan No 46 + H2O => Core 2 + D-Galactose  (e org1)
   Genes: 226186.12.peg.289_org1 or 226186.12.peg.461_org1 or 226186.12.peg.773_org1 or 226186.12.peg.1000_org1 or 226186.12.peg.1009_org1 or 226186.12.peg.1010_org1 or 226186.12.peg.1013_org1 or 226186.12.peg.1664_org1 or 226186.12.peg.1815_org1 or (226186.12.peg.2254_org1 and 226186.12.peg.2255_org1) or 226186.12.peg.2721_org1 or 226186.12.peg.2969_org1 or 226186.12.peg.3019_org1 or 226186.12.peg.3153_org1 or 226186.12.peg.3177_org1 or 226186.12.peg.3241_org1 or 226186.12.peg.3359_org1 or 226186.12.peg.3360_org1 or 226186.12.peg.3407_org1 or 226186.12.peg.3577_org1 or 226186.12.peg.3714_org1 or 226186.12.peg.4112_org1 or 226186.12.peg.4218_org1 or 226186.12.peg.4219_org1 or 226186.12.peg.4223_org1 or 226186.12.peg.4227_org1 or 226186.12.peg.4248_org1 or 226186.12.peg.4312_org1 or 226186.12.peg.4748_org1 or 226186.12.peg.4765_org1

16. Beta-galactosidase, mucin-type O-glycans, extracellular
   mucin-type O-glycan No 46 + H2O => F1alpha + D-Galactose  (e org1)
   Genes: 226186.12.peg.289_org1 or 226186.12.peg.461_org1 or 226186.12.peg.773_org1 or 226186.12.peg.1000_org1 or 226186.12.peg.1009_org1 or 226186.12.peg.1010_org1 or 226186.12.peg.1013_org1 or 226186.12.peg.1664_org1 or 226186.12.peg.1815_org1 or (226186.12.peg.2254_org1 and 226186.12.peg.2255_org1) or 226186.12.peg.2721_org1 or 226186.12.peg.2969_org1 or 226186.12.peg.3019_org1 or 226186.12.peg.3153_org1 or 226186.12.peg.3177_org1 or 226186.12.peg.3241_org1 or 226186.12.peg.3359_org1 or 226186.12.peg.3360_org1 or 226186.12.peg.3407_org1 or 226186.12.peg.3577_org1 or 226186.12.peg.3714_org1 or 226186.12.peg.4112_org1 or 226186.12.peg.4218_org1 or 226186.12.peg.4219_org1 or 226186.12.peg.4223_org1 or 226186.12.peg.4227_org1 or 226186.12.peg.4248_org1 or 226186.12.peg.4312_org1 or 226186.12.peg.4748_org1 or 226186.12.peg.4765_org1

17. Alpha-galactosidase, mucin-type O-glycans, extracellular
   mucin-type O-glycan No 36 + H2O => mucin-type O-glycan No 70 + D-Galactose  (e org1)
   Genes: 226186.12.peg.2706_org1 or 226186.12.peg.2898_org1 or 226186.12.peg.3123_org1 or 226186.12.peg.3194_org1 or 226186.12.peg.3651_org1 or 226186.12.peg.4224_org1

18. Beta-galactosidase, mucin-type O-glycans, extracellular
   mucin-type O-glycan No 70 + H2O => mucin-type O-glycan No 145 + D-Galactose  (e org1)
   Genes: 226186.12.peg.289_org1 or 226186.12.peg.461_org1 or 226186.12.peg.773_org1 or 226186.12.peg.1000_org1 or 226186.12.peg.1009_org1 or 226186.12.peg.1010_org1 or 226186.12.peg.1013_org1 or 226186.12.peg.1664_org1 or 226186.12.peg.1815_org1 or (226186.12.peg.2254_org1 and 226186.12.peg.2255_org1) or 226186.12.peg.2721_org1 or 226186.12.peg.2969_org1 or 226186.12.peg.3019_org1 or 226186.12.peg.3153_org1 or 226186.12.peg.3177_org1 or 226186.12.peg.3241_org1 or 226186.12.peg.3359_org1 or 226186.12.peg.3360_org1 or 226186.12.peg.3407_org1 or 226186.12.peg.3577_org1 or 226186.12.peg.3714_org1 or 226186.12.peg.4112_org1 or 226186.12.peg.4218_org1 or 226186.12.peg.4219_org1 or 226186.12.peg.4223_org1 or 226186.12.peg.4227_org1 or 226186.12.peg.4248_org1 or 226186.12.peg.4312_org1 or 226186.12.peg.4748_org1 or 226186.12.peg.4765_org1

19. Alpha-L-fucosidase, mucin-type O-glycans, extracellular
   mucin-type O-glycan No 145 + H2O => mucin-type O-glycan No 141 + L-fucose  (e org1)
   Genes: 226186.12.peg.1663_org1 or 226186.12.peg.1891_org1 or 226186.12.peg.2256_org1 or 226186.12.peg.3020_org1 or 226186.12.peg.3725_org1 or 226186.12.peg.3861_org1 or 226186.12.peg.4021_org1 or 226186.12.peg.4203_org1 or 226186.12.peg.4792_org1

20. Beta-galactosidase, mucin-type O-glycans, extracellular
   mucin-type O-glycan No 141 + H2O => mucin-type O-glycan No 182 + D-Galactose  (e org1)
   Genes: 226186.12.peg.289_org1 or 226186.12.peg.461_org1 or 226186.12.peg.773_org1 or 226186.12.peg.1000_org1 or 226186.12.peg.1009_org1 or 226186.12.peg.1010_org1 or 226186.12.peg.1013_org1 or 226186.12.peg.1664_org1 or 226186.12.peg.1815_org1 or (226186.12.peg.2254_org1 and 226186.12.peg.2255_org1) or 226186.12.peg.2721_org1 or 226186.12.peg.2969_org1 or 226186.12.peg.3019_org1 or 226186.12.peg.3153_org1 or 226186.12.peg.3177_org1 or 226186.12.peg.3241_org1 or 226186.12.peg.3359_org1 or 226186.12.peg.3360_org1 or 226186.12.peg.3407_org1 or 226186.12.peg.3577_org1 or 226186.12.peg.3714_org1 or 226186.12.peg.4112_org1 or 226186.12.peg.4218_org1 or 226186.12.peg.4219_org1 or 226186.12.peg.4223_org1 or 226186.12.peg.4227_org1 or 226186.12.peg.4248_org1 or 226186.12.peg.4312_org1 or 226186.12.peg.4748_org1 or 226186.12.peg.4765_org1

21. Alpha-L-fucosidase, mucin-type O-glycans, extracellular
   mucin-type O-glycan No 182 + H2O => Core 6 + L-fucose  (e org1)
   Genes: 226186.12.peg.1663_org1 or 226186.12.peg.1891_org1 or 226186.12.peg.2256_org1 or 226186.12.peg.3020_org1 or 226186.12.peg.3725_org1 or 226186.12.peg.3861_org1 or 226186.12.peg.4021_org1 or 226186.12.peg.4203_org1 or 226186.12.peg.4792_org1

22. Alpha-L-fucosidase, mucin-type O-glycans, extracellular
   mucin-type O-glycan No 141 + H2O => mucin-type O-glycan No 148 + L-fucose  (e org1)
   Genes: 226186.12.peg.1663_org1 or 226186.12.peg.1891_org1 or 226186.12.peg.2256_org1 or 226186.12.peg.3020_org1 or 226186.12.peg.3725_org1 or 226186.12.peg.3861_org1 or 226186.12.peg.4021_org1 or 226186.12.peg.4203_org1 or 226186.12.peg.4792_org1

23. Beta-galactosidase, mucin-type O-glycans, extracellular
   mucin-type O-glycan No 148 + H2O => Core 6 + D-Galactose  (e org1)
   Genes: 226186.12.peg.289_org1 or 226186.12.peg.461_org1 or 226186.12.peg.773_org1 or 226186.12.peg.1000_org1 or 226186.12.peg.1009_org1 or 226186.12.peg.1010_org1 or 226186.12.peg.1013_org1 or 226186.12.peg.1664_org1 or 226186.12.peg.1815_org1 or (226186.12.peg.2254_org1 and 226186.12.peg.2255_org1) or 226186.12.peg.2721_org1 or 226186.12.peg.2969_org1 or 226186.12.peg.3019_org1 or 226186.12.peg.3153_org1 or 226186.12.peg.3177_org1 or 226186.12.peg.3241_org1 or 226186.12.peg.3359_org1 or 226186.12.peg.3360_org1 or 226186.12.peg.3407_org1 or 226186.12.peg.3577_org1 or 226186.12.peg.3714_org1 or 226186.12.peg.4112_org1 or 226186.12.peg.4218_org1 or 226186.12.peg.4219_org1 or 226186.12.peg.4223_org1 or 226186.12.peg.4227_org1 or 226186.12.peg.4248_org1 or 226186.12.peg.4312_org1 or 226186.12.peg.4748_org1 or 226186.12.peg.4765_org1

24. Alpha-L-fucosidase, mucin-type O-glycans, extracellular
   mucin-type O-glycan No 145 + H2O => mucin-type O-glycan No 142 + L-fucose  (e org1)
   Genes: 226186.12.peg.1663_org1 or 226186.12.peg.1891_org1 or 226186.12.peg.2256_org1 or 226186.12.peg.3020_org1 or 226186.12.peg.3725_org1 or 226186.12.peg.3861_org1 or 226186.12.peg.4021_org1 or 226186.12.peg.4203_org1 or 226186.12.peg.4792_org1

25. Alpha-L-fucosidase, mucin-type O-glycans, extracellular
   mucin-type O-glycan No 142 + H2O => mucin-type O-glycan No 148 + L-fucose  (e org1)
   Genes: 226186.12.peg.1663_org1 or 226186.12.peg.1891_org1 or 226186.12.peg.2256_org1 or 226186.12.peg.3020_org1 or 226186.12.peg.3725_org1 or 226186.12.peg.3861_org1 or 226186.12.peg.4021_org1 or 226186.12.peg.4203_org1 or 226186.12.peg.4792_org1

26. Alpha-L-fucosidase, mucin-type O-glycans, extracellular
   mucin-type O-glycan No 70 + H2O => mucin-type O-glycan No 74 + L-fucose  (e org1)
   Genes: 226186.12.peg.1663_org1 or 226186.12.peg.1891_org1 or 226186.12.peg.2256_org1 or 226186.12.peg.3020_org1 or 226186.12.peg.3725_org1 or 226186.12.peg.3861_org1 or 226186.12.peg.4021_org1 or 226186.12.peg.4203_org1 or 226186.12.peg.4792_org1

27. Beta-galactosidase, mucin-type O-glycans, extracellular
   mucin-type O-glycan No 74 + H2O => mucin-type O-glycan No 141 + D-Galactose  (e org1)
   Genes: 226186.12.peg.289_org1 or 226186.12.peg.461_org1 or 226186.12.peg.773_org1 or 226186.12.peg.1000_org1 or 226186.12.peg.1009_org1 or 226186.12.peg.1010_org1 or 226186.12.peg.1013_org1 or 226186.12.peg.1664_org1 or 226186.12.peg.1815_org1 or (226186.12.peg.2254_org1 and 226186.12.peg.2255_org1) or 226186.12.peg.2721_org1 or 226186.12.peg.2969_org1 or 226186.12.peg.3019_org1 or 226186.12.peg.3153_org1 or 226186.12.peg.3177_org1 or 226186.12.peg.3241_org1 or 226186.12.peg.3359_org1 or 226186.12.peg.3360_org1 or 226186.12.peg.3407_org1 or 226186.12.peg.3577_org1 or 226186.12.peg.3714_org1 or 226186.12.peg.4112_org1 or 226186.12.peg.4218_org1 or 226186.12.peg.4219_org1 or 226186.12.peg.4223_org1 or 226186.12.peg.4227_org1 or 226186.12.peg.4248_org1 or 226186.12.peg.4312_org1 or 226186.12.peg.4748_org1 or 226186.12.peg.4765_org1

28. Beta-galactosidase, mucin-type O-glycans, extracellular
   mucin-type O-glycan No 74 + H2O => mucin-type O-glycan No 144 + D-Galactose  (e org1)
   Genes: 226186.12.peg.289_org1 or 226186.12.peg.461_org1 or 226186.12.peg.773_org1 or 226186.12.peg.1000_org1 or 226186.12.peg.1009_org1 or 226186.12.peg.1010_org1 or 226186.12.peg.1013_org1 or 226186.12.peg.1664_org1 or 226186.12.peg.1815_org1 or (226186.12.peg.2254_org1 and 226186.12.peg.2255_org1) or 226186.12.peg.2721_org1 or 226186.12.peg.2969_org1 or 226186.12.peg.3019_org1 or 226186.12.peg.3153_org1 or 226186.12.peg.3177_org1 or 226186.12.peg.3241_org1 or 226186.12.peg.3359_org1 or 226186.12.peg.3360_org1 or 226186.12.peg.3407_org1 or 226186.12.peg.3577_org1 or 226186.12.peg.3714_org1 or 226186.12.peg.4112_org1 or 226186.12.peg.4218_org1 or 226186.12.peg.4219_org1 or 226186.12.peg.4223_org1 or 226186.12.peg.4227_org1 or 226186.12.peg.4248_org1 or 226186.12.peg.4312_org1 or 226186.12.peg.4748_org1 or 226186.12.peg.4765_org1

29. Beta-galactosidase, mucin-type O-glycans, extracellular
   mucin-type O-glycan No 144 + H2O => mucin-type O-glycan No 182 + D-Galactose  (e org1)
   Genes: 226186.12.peg.289_org1 or 226186.12.peg.461_org1 or 226186.12.peg.773_org1 or 226186.12.peg.1000_org1 or 226186.12.peg.1009_org1 or 226186.12.peg.1010_org1 or 226186.12.peg.1013_org1 or 226186.12.peg.1664_org1 or 226186.12.peg.1815_org1 or (226186.12.peg.2254_org1 and 226186.12.peg.2255_org1) or 226186.12.peg.2721_org1 or 226186.12.peg.2969_org1 or 226186.12.peg.3019_org1 or 226186.12.peg.3153_org1 or 226186.12.peg.3177_org1 or 226186.12.peg.3241_org1 or 226186.12.peg.3359_org1 or 226186.12.peg.3360_org1 or 226186.12.peg.3407_org1 or 226186.12.peg.3577_org1 or 226186.12.peg.3714_org1 or 226186.12.peg.4112_org1 or 226186.12.peg.4218_org1 or 226186.12.peg.4219_org1 or 226186.12.peg.4223_org1 or 226186.12.peg.4227_org1 or 226186.12.peg.4248_org1 or 226186.12.peg.4312_org1 or 226186.12.peg.4748_org1 or 226186.12.peg.4765_org1

30. Alpha-L-fucosidase, mucin-type O-glycans, extracellular
   mucin-type O-glycan No 144 + H2O => Core 2 + L-fucose  (e org1)
   Genes: 226186.12.peg.1663_org1 or 226186.12.peg.1891_org1 or 226186.12.peg.2256_org1 or 226186.12.peg.3020_org1 or 226186.12.peg.3725_org1 or 226186.12.peg.3861_org1 or 226186.12.peg.4021_org1 or 226186.12.peg.4203_org1 or 226186.12.peg.4792_org1

31. Alpha-L-fucosidase, mucin-type O-glycans, extracellular
   mucin-type O-glycan No 74 + H2O => mucin-type O-glycan No 79 + L-fucose  (e org1)
   Genes: 226186.12.peg.1663_org1 or 226186.12.peg.1891_org1 or 226186.12.peg.2256_org1 or 226186.12.peg.3020_org1 or 226186.12.peg.3725_org1 or 226186.12.peg.3861_org1 or 226186.12.peg.4021_org1 or 226186.12.peg.4203_org1 or 226186.12.peg.4792_org1

32. Beta-galactosidase, mucin-type O-glycans, extracellular
   mucin-type O-glycan No 79 + H2O => Core 2 + D-Galactose  (e org1)
   Genes: 226186.12.peg.289_org1 or 226186.12.peg.461_org1 or 226186.12.peg.773_org1 or 226186.12.peg.1000_org1 or 226186.12.peg.1009_org1 or 226186.12.peg.1010_org1 or 226186.12.peg.1013_org1 or 226186.12.peg.1664_org1 or 226186.12.peg.1815_org1 or (226186.12.peg.2254_org1 and 226186.12.peg.2255_org1) or 226186.12.peg.2721_org1 or 226186.12.peg.2969_org1 or 226186.12.peg.3019_org1 or 226186.12.peg.3153_org1 or 226186.12.peg.3177_org1 or 226186.12.peg.3241_org1 or 226186.12.peg.3359_org1 or 226186.12.peg.3360_org1 or 226186.12.peg.3407_org1 or 226186.12.peg.3577_org1 or 226186.12.peg.3714_org1 or 226186.12.peg.4112_org1 or 226186.12.peg.4218_org1 or 226186.12.peg.4219_org1 or 226186.12.peg.4223_org1 or 226186.12.peg.4227_org1 or 226186.12.peg.4248_org1 or 226186.12.peg.4312_org1 or 226186.12.peg.4748_org1 or 226186.12.peg.4765_org1

33. Beta-galactosidase, mucin-type O-glycans, extracellular
   mucin-type O-glycan No 79 + H2O => mucin-type O-glycan No 148 + D-Galactose  (e org1)
   Genes: 226186.12.peg.289_org1 or 226186.12.peg.461_org1 or 226186.12.peg.773_org1 or 226186.12.peg.1000_org1 or 226186.12.peg.1009_org1 or 226186.12.peg.1010_org1 or 226186.12.peg.1013_org1 or 226186.12.peg.1664_org1 or 226186.12.peg.1815_org1 or (226186.12.peg.2254_org1 and 226186.12.peg.2255_org1) or 226186.12.peg.2721_org1 or 226186.12.peg.2969_org1 or 226186.12.peg.3019_org1 or 226186.12.peg.3153_org1 or 226186.12.peg.3177_org1 or 226186.12.peg.3241_org1 or 226186.12.peg.3359_org1 or 226186.12.peg.3360_org1 or 226186.12.peg.3407_org1 or 226186.12.peg.3577_org1 or 226186.12.peg.3714_org1 or 226186.12.peg.4112_org1 or 226186.12.peg.4218_org1 or 226186.12.peg.4219_org1 or 226186.12.peg.4223_org1 or 226186.12.peg.4227_org1 or 226186.12.peg.4248_org1 or 226186.12.peg.4312_org1 or 226186.12.peg.4748_org1 or 226186.12.peg.4765_org1

34. Alpha-L-fucosidase, mucin-type O-glycans, extracellular
   mucin-type O-glycan No 70 + H2O => mucin-type O-glycan No 27 + L-fucose  (e org1)
   Genes: 226186.12.peg.1663_org1 or 226186.12.peg.1891_org1 or 226186.12.peg.2256_org1 or 226186.12.peg.3020_org1 or 226186.12.peg.3725_org1 or 226186.12.peg.3861_org1 or 226186.12.peg.4021_org1 or 226186.12.peg.4203_org1 or 226186.12.peg.4792_org1

35. Beta-galactosidase, mucin-type O-glycans, extracellular
   mucin-type O-glycan No 27 + H2O => mucin-type O-glycan No 142 + D-Galactose  (e org1)
   Genes: 226186.12.peg.289_org1 or 226186.12.peg.461_org1 or 226186.12.peg.773_org1 or 226186.12.peg.1000_org1 or 226186.12.peg.1009_org1 or 226186.12.peg.1010_org1 or 226186.12.peg.1013_org1 or 226186.12.peg.1664_org1 or 226186.12.peg.1815_org1 or (226186.12.peg.2254_org1 and 226186.12.peg.2255_org1) or 226186.12.peg.2721_org1 or 226186.12.peg.2969_org1 or 226186.12.peg.3019_org1 or 226186.12.peg.3153_org1 or 226186.12.peg.3177_org1 or 226186.12.peg.3241_org1 or 226186.12.peg.3359_org1 or 226186.12.peg.3360_org1 or 226186.12.peg.3407_org1 or 226186.12.peg.3577_org1 or 226186.12.peg.3714_org1 or 226186.12.peg.4112_org1 or 226186.12.peg.4218_org1 or 226186.12.peg.4219_org1 or 226186.12.peg.4223_org1 or 226186.12.peg.4227_org1 or 226186.12.peg.4248_org1 or 226186.12.peg.4312_org1 or 226186.12.peg.4748_org1 or 226186.12.peg.4765_org1

36. Alpha-L-fucosidase, mucin-type O-glycans, extracellular
   mucin-type O-glycan No 27 + H2O => mucin-type O-glycan No 79 + L-fucose  (e org1)
   Genes: 226186.12.peg.1663_org1 or 226186.12.peg.1891_org1 or 226186.12.peg.2256_org1 or 226186.12.peg.3020_org1 or 226186.12.peg.3725_org1 or 226186.12.peg.3861_org1 or 226186.12.peg.4021_org1 or 226186.12.peg.4203_org1 or 226186.12.peg.4792_org1

37. Alpha-galactosidase, mucin-type O-glycans, extracellular
   mucin-type O-glycan No 42 + H2O => mucin-type O-glycan No 34 + D-Galactose  (e org1)
   Genes: 226186.12.peg.2706_org1 or 226186.12.peg.2898_org1 or 226186.12.peg.3123_org1 or 226186.12.peg.3194_org1 or 226186.12.peg.3651_org1 or 226186.12.peg.4224_org1

38. Alpha-galactosidase, mucin-type O-glycans, extracellular
   mucin-type O-glycan No 34 + H2O => mucin-type O-glycan No 30 + D-Galactose  (e org1)
   Genes: 226186.12.peg.2706_org1 or 226186.12.peg.2898_org1 or 226186.12.peg.3123_org1 or 226186.12.peg.3194_org1 or 226186.12.peg.3651_org1 or 226186.12.peg.4224_org1

39. Alpha-L-fucosidase, mucin-type O-glycans, extracellular
   mucin-type O-glycan No 30 + H2O => mucin-type O-glycan No 26 + L-fucose  (e org1)
   Genes: 226186.12.peg.1663_org1 or 226186.12.peg.1891_org1 or 226186.12.peg.2256_org1 or 226186.12.peg.3020_org1 or 226186.12.peg.3725_org1 or 226186.12.peg.3861_org1 or 226186.12.peg.4021_org1 or 226186.12.peg.4203_org1 or 226186.12.peg.4792_org1

40. Alpha-L-fucosidase, mucin-type O-glycans, extracellular
   mucin-type O-glycan No 30 + H2O => mucin-type O-glycan No 28 + L-fucose  (e org1)
   Genes: 226186.12.peg.1663_org1 or 226186.12.peg.1891_org1 or 226186.12.peg.2256_org1 or 226186.12.peg.3020_org1 or 226186.12.peg.3725_org1 or 226186.12.peg.3861_org1 or 226186.12.peg.4021_org1 or 226186.12.peg.4203_org1 or 226186.12.peg.4792_org1

41. Alpha-L-fucosidase, mucin-type O-glycans, extracellular
   mucin-type O-glycan No 34 + H2O => mucin-type O-glycan No 91 + L-fucose  (e org1)
   Genes: 226186.12.peg.1663_org1 or 226186.12.peg.1891_org1 or 226186.12.peg.2256_org1 or 226186.12.peg.3020_org1 or 226186.12.peg.3725_org1 or 226186.12.peg.3861_org1 or 226186.12.peg.4021_org1 or 226186.12.peg.4203_org1 or 226186.12.peg.4792_org1

42. Alpha-galactosidase, mucin-type O-glycans, extracellular
   mucin-type O-glycan No 91 + H2O => mucin-type O-glycan No 28 + D-Galactose  (e org1)
   Genes: 226186.12.peg.2706_org1 or 226186.12.peg.2898_org1 or 226186.12.peg.3123_org1 or 226186.12.peg.3194_org1 or 226186.12.peg.3651_org1 or 226186.12.peg.4224_org1

43. Beta-galactosidase, mucin-type O-glycans, extracellular
   mucin-type O-glycan No 91 + H2O => mucin-type O-glycan No 139 + D-Galactose  (e org1)
   Genes: 226186.12.peg.289_org1 or 226186.12.peg.461_org1 or 226186.12.peg.773_org1 or 226186.12.peg.1000_org1 or 226186.12.peg.1009_org1 or 226186.12.peg.1010_org1 or 226186.12.peg.1013_org1 or 226186.12.peg.1664_org1 or 226186.12.peg.1815_org1 or (226186.12.peg.2254_org1 and 226186.12.peg.2255_org1) or 226186.12.peg.2721_org1 or 226186.12.peg.2969_org1 or 226186.12.peg.3019_org1 or 226186.12.peg.3153_org1 or 226186.12.peg.3177_org1 or 226186.12.peg.3241_org1 or 226186.12.peg.3359_org1 or 226186.12.peg.3360_org1 or 226186.12.peg.3407_org1 or 226186.12.peg.3577_org1 or 226186.12.peg.3714_org1 or 226186.12.peg.4112_org1 or 226186.12.peg.4218_org1 or 226186.12.peg.4219_org1 or 226186.12.peg.4223_org1 or 226186.12.peg.4227_org1 or 226186.12.peg.4248_org1 or 226186.12.peg.4312_org1 or 226186.12.peg.4748_org1 or 226186.12.peg.4765_org1

44. Alpha-galactosidase, mucin-type O-glycans, extracellular
   mucin-type O-glycan No 139 + H2O => mucin-type O-glycan No 143 + D-Galactose  (e org1)
   Genes: 226186.12.peg.2706_org1 or 226186.12.peg.2898_org1 or 226186.12.peg.3123_org1 or 226186.12.peg.3194_org1 or 226186.12.peg.3651_org1 or 226186.12.peg.4224_org1

45. Alpha-L-fucosidase, mucin-type O-glycans, extracellular
   mucin-type O-glycan No 139 + H2O => mucin-type O-glycan No 160 + L-fucose  (e org1)
   Genes: 226186.12.peg.1663_org1 or 226186.12.peg.1891_org1 or 226186.12.peg.2256_org1 or 226186.12.peg.3020_org1 or 226186.12.peg.3725_org1 or 226186.12.peg.3861_org1 or 226186.12.peg.4021_org1 or 226186.12.peg.4203_org1 or 226186.12.peg.4792_org1

46. Alpha-galactosidase, mucin-type O-glycans, extracellular
   mucin-type O-glycan No 160 + H2O => F1alpha + D-Galactose  (e org1)
   Genes: 226186.12.peg.2706_org1 or 226186.12.peg.2898_org1 or 226186.12.peg.3123_org1 or 226186.12.peg.3194_org1 or 226186.12.peg.3651_org1 or 226186.12.peg.4224_org1

47. Alpha-L-fucosidase, mucin-type O-glycans, extracellular
   mucin-type O-glycan No 91 + H2O => mucin-type O-glycan No 112 + L-fucose  (e org1)
   Genes: 226186.12.peg.1663_org1 or 226186.12.peg.1891_org1 or 226186.12.peg.2256_org1 or 226186.12.peg.3020_org1 or 226186.12.peg.3725_org1 or 226186.12.peg.3861_org1 or 226186.12.peg.4021_org1 or 226186.12.peg.4203_org1 or 226186.12.peg.4792_org1

48. Alpha-galactosidase, mucin-type O-glycans, extracellular
   mucin-type O-glycan No 112 + H2O => mucin-type O-glycan No 46 + D-Galactose  (e org1)
   Genes: 226186.12.peg.2706_org1 or 226186.12.peg.2898_org1 or 226186.12.peg.3123_org1 or 226186.12.peg.3194_org1 or 226186.12.peg.3651_org1 or 226186.12.peg.4224_org1

49. Beta-galactosidase, mucin-type O-glycans, extracellular
   mucin-type O-glycan No 112 + H2O => mucin-type O-glycan No 160 + D-Galactose  (e org1)
   Genes: 226186.12.peg.289_org1 or 226186.12.peg.461_org1 or 226186.12.peg.773_org1 or 226186.12.peg.1000_org1 or 226186.12.peg.1009_org1 or 226186.12.peg.1010_org1 or 226186.12.peg.1013_org1 or 226186.12.peg.1664_org1 or 226186.12.peg.1815_org1 or (226186.12.peg.2254_org1 and 226186.12.peg.2255_org1) or 226186.12.peg.2721_org1 or 226186.12.peg.2969_org1 or 226186.12.peg.3019_org1 or 226186.12.peg.3153_org1 or 226186.12.peg.3177_org1 or 226186.12.peg.3241_org1 or 226186.12.peg.3359_org1 or 226186.12.peg.3360_org1 or 226186.12.peg.3407_org1 or 226186.12.peg.3577_org1 or 226186.12.peg.3714_org1 or 226186.12.peg.4112_org1 or 226186.12.peg.4218_org1 or 226186.12.peg.4219_org1 or 226186.12.peg.4223_org1 or 226186.12.peg.4227_org1 or 226186.12.peg.4248_org1 or 226186.12.peg.4312_org1 or 226186.12.peg.4748_org1 or 226186.12.peg.4765_org1

50. Alpha-L-fucosidase, mucin-type O-glycans, extracellular
   mucin-type O-glycan No 34 + H2O => mucin-type O-glycan No 94 + L-fucose  (e org1)
   Genes: 226186.12.peg.1663_org1 or 226186.12.peg.1891_org1 or 226186.12.peg.2256_org1 or 226186.12.peg.3020_org1 or 226186.12.peg.3725_org1 or 226186.12.peg.3861_org1 or 226186.12.peg.4021_org1 or 226186.12.peg.4203_org1 or 226186.12.peg.4792_org1

51. Alpha-galactosidase, mucin-type O-glycans, extracellular
   mucin-type O-glycan No 94 + H2O => mucin-type O-glycan No 26 + D-Galactose  (e org1)
   Genes: 226186.12.peg.2706_org1 or 226186.12.peg.2898_org1 or 226186.12.peg.3123_org1 or 226186.12.peg.3194_org1 or 226186.12.peg.3651_org1 or 226186.12.peg.4224_org1

52. Alpha-L-fucosidase, mucin-type O-glycans, extracellular
   mucin-type O-glycan No 94 + H2O => mucin-type O-glycan No 112 + L-fucose  (e org1)
   Genes: 226186.12.peg.1663_org1 or 226186.12.peg.1891_org1 or 226186.12.peg.2256_org1 or 226186.12.peg.3020_org1 or 226186.12.peg.3725_org1 or 226186.12.peg.3861_org1 or 226186.12.peg.4021_org1 or 226186.12.peg.4203_org1 or 226186.12.peg.4792_org1

53. Alpha-galactosidase, mucin-type O-glycans, extracellular
   mucin-type O-glycan No 42 + H2O => mucin-type O-glycan No 71 + D-Galactose  (e org1)
   Genes: 226186.12.peg.2706_org1 or 226186.12.peg.2898_org1 or 226186.12.peg.3123_org1 or 226186.12.peg.3194_org1 or 226186.12.peg.3651_org1 or 226186.12.peg.4224_org1

54. Alpha-galactosidase, mucin-type O-glycans, extracellular
   mucin-type O-glycan No 71 + H2O => mucin-type O-glycan No 30 + D-Galactose  (e org1)
   Genes: 226186.12.peg.2706_org1 or 226186.12.peg.2898_org1 or 226186.12.peg.3123_org1 or 226186.12.peg.3194_org1 or 226186.12.peg.3651_org1 or 226186.12.peg.4224_org1

55. Alpha-L-fucosidase, mucin-type O-glycans, extracellular
   mucin-type O-glycan No 71 + H2O => mucin-type O-glycan No 95 + L-fucose  (e org1)
   Genes: 226186.12.peg.1663_org1 or 226186.12.peg.1891_org1 or 226186.12.peg.2256_org1 or 226186.12.peg.3020_org1 or 226186.12.peg.3725_org1 or 226186.12.peg.3861_org1 or 226186.12.peg.4021_org1 or 226186.12.peg.4203_org1 or 226186.12.peg.4792_org1

56. Alpha-galactosidase, mucin-type O-glycans, extracellular
   mucin-type O-glycan No 95 + H2O => mucin-type O-glycan No 26 + D-Galactose  (e org1)
   Genes: 226186.12.peg.2706_org1 or 226186.12.peg.2898_org1 or 226186.12.peg.3123_org1 or 226186.12.peg.3194_org1 or 226186.12.peg.3651_org1 or 226186.12.peg.4224_org1

57. Beta-galactosidase, mucin-type O-glycans, extracellular
   mucin-type O-glycan No 95 + H2O => mucin-type O-glycan No 137 + D-Galactose  (e org1)
   Genes: 226186.12.peg.289_org1 or 226186.12.peg.461_org1 or 226186.12.peg.773_org1 or 226186.12.peg.1000_org1 or 226186.12.peg.1009_org1 or 226186.12.peg.1010_org1 or 226186.12.peg.1013_org1 or 226186.12.peg.1664_org1 or 226186.12.peg.1815_org1 or (226186.12.peg.2254_org1 and 226186.12.peg.2255_org1) or 226186.12.peg.2721_org1 or 226186.12.peg.2969_org1 or 226186.12.peg.3019_org1 or 226186.12.peg.3153_org1 or 226186.12.peg.3177_org1 or 226186.12.peg.3241_org1 or 226186.12.peg.3359_org1 or 226186.12.peg.3360_org1 or 226186.12.peg.3407_org1 or 226186.12.peg.3577_org1 or 226186.12.peg.3714_org1 or 226186.12.peg.4112_org1 or 226186.12.peg.4218_org1 or 226186.12.peg.4219_org1 or 226186.12.peg.4223_org1 or 226186.12.peg.4227_org1 or 226186.12.peg.4248_org1 or 226186.12.peg.4312_org1 or 226186.12.peg.4748_org1 or 226186.12.peg.4765_org1

58. Alpha-galactosidase, mucin-type O-glycans, extracellular
   mucin-type O-glycan No 137 + H2O => mucin-type O-glycan No 23 + D-Galactose  (e org1)
   Genes: 226186.12.peg.2706_org1 or 226186.12.peg.2898_org1 or 226186.12.peg.3123_org1 or 226186.12.peg.3194_org1 or 226186.12.peg.3651_org1 or 226186.12.peg.4224_org1

59. Beta-N-acetylhexosaminidase, mucin-type O-glycans, extracellular
   mucin-type O-glycan No 137 + H2O => mucin-type O-glycan No 195 + N-acetyl-D-glucosamine  (e org1)
   Genes: 226186.12.peg.191_org1 or 226186.12.peg.456_org1 or 226186.12.peg.459_org1 or 226186.12.peg.460_org1 or 226186.12.peg.507_org1 or 226186.12.peg.1068_org1 or 226186.12.peg.1659_org1 or 226186.12.peg.1665_org1 or 226186.12.peg.2501_org1 or 226186.12.peg.2517_org1 or 226186.12.peg.3240_org1 or 226186.12.peg.3657_org1 or 226186.12.peg.3930_org1 or 226186.12.peg.4413_org1 or 226186.12.peg.4472_org1 or 226186.12.peg.4761_org1

60. Alpha-galactosidase, mucin-type O-glycans, extracellular
   mucin-type O-glycan No 195 + H2O => mucin-type O-glycan No 22 + D-Galactose  (e org1)
   Genes: 226186.12.peg.2706_org1 or 226186.12.peg.2898_org1 or 226186.12.peg.3123_org1 or 226186.12.peg.3194_org1 or 226186.12.peg.3651_org1 or 226186.12.peg.4224_org1

61. Alpha-L-fucosidase, mucin-type O-glycans, extracellular
   mucin-type O-glycan No 195 + H2O => mucin-type O-glycan No 196 + L-fucose  (e org1)
   Genes: 226186.12.peg.1663_org1 or 226186.12.peg.1891_org1 or 226186.12.peg.2256_org1 or 226186.12.peg.3020_org1 or 226186.12.peg.3725_org1 or 226186.12.peg.3861_org1 or 226186.12.peg.4021_org1 or 226186.12.peg.4203_org1 or 226186.12.peg.4792_org1

62. Alpha-galactosidase, mucin-type O-glycans, extracellular
   mucin-type O-glycan No 196 + H2O => T antigen (core 1) + D-Galactose  (e org1)
   Genes: 226186.12.peg.2706_org1 or 226186.12.peg.2898_org1 or 226186.12.peg.3123_org1 or 226186.12.peg.3194_org1 or 226186.12.peg.3651_org1 or 226186.12.peg.4224_org1

63. Alpha-L-fucosidase, mucin-type O-glycans, extracellular
   mucin-type O-glycan No 137 + H2O => mucin-type O-glycan No 158 + L-fucose  (e org1)
   Genes: 226186.12.peg.1663_org1 or 226186.12.peg.1891_org1 or 226186.12.peg.2256_org1 or 226186.12.peg.3020_org1 or 226186.12.peg.3725_org1 or 226186.12.peg.3861_org1 or 226186.12.peg.4021_org1 or 226186.12.peg.4203_org1 or 226186.12.peg.4792_org1

Subsystem: Mucin O-glycan degradation